Pathway: Ubiquinone and other terpenoid-quinone biosynthesis - Halodesulfurarchaeum formicicum HSR6
KEGG pathway hhsr00130
Organism: Halodesulfurarchaeum formicicum HSR6 (Prokaryotes > Archaea > Methanobacteriota > Halodesulfurarchaeum)
Projected from a reference pathway through KEGG orthologs, so not all of it need apply to this organism.
Class: Metabolism > Metabolism of cofactors and vitamins

[Menaquinone biosynthesis, chorismate (+ polyprenyl-PP) => menaquinol (module M00116, partly present)]
Step 1: Chorismate <=> Isochorismate (R01717, EC 5.4.4.2). Catalysed by menaquinone-specific isochorismate synthase: menF (HSR6_1363).
Step 2: Isochorismate => 2-Succinyl-5-enolpyruvyl-6-hydroxy-3-cyclohexene-1-carboxylate. Isochorismate + 2-Oxoglutarate <=> 2-Succinyl-5-enolpyruvyl-6-hydroxy-3-cyclohexene-1-carboxylate + CO2 (R08165, EC 2.2.1.9). Catalysed by 2-succinyl-5-enolpyruvyl-6-hydroxy-3-cyclohexene-1-carboxylate synthase: menD (HSR6_1364).
Step 3: 2-Succinyl-5-enolpyruvyl-6-hydroxy-3-cyclohexene-1-carboxylate => (1R,6R)-6-Hydroxy-2-succinylcyclohexa-2,4-diene-1-carboxylate. Reaction R08166. No gene is listed for this step.
Step 4: (1R,6R)-6-Hydroxy-2-succinylcyclohexa-2,4-diene-1-carboxylate => 2-Succinylbenzoate. 2-Succinylbenzoate + H2O <=> (1R,6R)-6-Hydroxy-2-succinylcyclohexa-2,4-diene-1-carboxylate (R04031, EC 4.2.1.113). Catalysed by o-succinylbenzoate synthase: menC (HSR6_1367).
Step 5: 2-Succinylbenzoate => 2-Succinylbenzoyl-CoA. Reaction R04030. No gene is listed for this step.
Step 6: 2-Succinylbenzoyl-CoA <=> 1,4-Dihydroxy-2-naphthoyl-CoA. 2-Succinylbenzoyl-CoA <=> 1,4-Dihydroxy-2-naphthoyl-CoA + H2O (R07263, EC 4.1.3.36). Catalysed by naphthoate synthase: menB (HSR6_1365).
Step 7: 1,4-Dihydroxy-2-naphthoyl-CoA => 1,4-Dihydroxy-2-naphthoate. Reaction R07262. No gene is listed for this step.
Step 8: 1,4-Dihydroxy-2-naphthoate + all-trans-Polyprenyl diphosphate => Demethylmenaquinol. all-trans-Polyprenyl diphosphate + 1,4-Dihydroxy-2-naphthoate <=> Demethylmenaquinol + Diphosphate + CO2 (R10757, EC 2.5.1.74). Catalysed by 1,4-dihydroxy-2-naphthoate polyprenyltransferase: menA2 (HSR6_1366), HSR6_1652.
Step 9: Demethylmenaquinol => Menaquinol. Reaction R09736. No gene is listed for this step.

[Further reactions]
  4-Hydroxy-3-polyprenylbenzoate => 2-Polyprenylphenol. 2-Polyprenylphenol + CO2 <=> 4-Hydroxy-3-polyprenylbenzoate (R04985, EC 4.1.1.98). Catalysed by flavin prenyltransferase: ubiX (HSR6_1075).

[Other genes on the map]
  menA (HSR6_1142): 1,4-dihydroxy-2-naphthoate octaprenyltransferase
